EMBL GEMs Dorea longicatena DSM 13814: Cysteine Metabolism
Organism: Dorea longicatena DSM 13814
9 reactions and 8 genes.
The model file names no subsystems; reactions are grouped by the subsystem or pathway that their identifiers have in BiGG, VMH, KEGG or MetaCyc, so a group may be only a fragment of its pathway.

1. Alanyl aminopeptidase (cys-gly), EC 3.4.13.18
   Cys-Gly + H2O => L-Cysteine + Glycine  (cytosol)
   Genes: NQ508_RS07455 [WP_006426489_1] or NQ508_RS04865 [WP_044920534_1]

2. Cysteine synthase  Thiosulfate, EC 2.5.1.47, 2.5.1.49, 4.2.99.8
   O-Acetyl-L-serine + Reduced thioredoxin + Thiosulfate <=> Acetate + L-Cysteine + H+ + Sulfite + Oxidized thioredoxin  (cytosol)

3. Cysteine Desulfhydrase, EC 4.4.1.8
   L-Cysteine + H2O => Hydrogen sulfide + Ammonium + Pyruvate  (cytosol)
   Genes: NQ508_RS11160 [WP_006428373_1]

4. Cysteine synthase, EC 2.5.1.65
   O-Acetyl-L-serine + Hydrogen sulfide => Acetate + L-Cysteine + H+  (cytosol)
   Genes: cysK [WP_006428369_1]

5. Cysteine desulfurase
   L-Cysteine => L-Alanine + Sulfur  (cytosol)
   Genes: NQ508_RS04865 [WP_044920534_1]

6. 3',5'-bisphosphate nucleotidase, EC 3.1.3.7
   H2O + Adenosine 3',5'-bisphosphate => AMP + Phosphate  (cytosol)

7. Sulfate adenyltransferase, EC 2.7.7.4
   ATP + GTP + H2O + Sulfate => Adenosine 5'-phosphosulfate + GDP + Phosphate + Diphosphate  (cytosol)
   Genes: tuf [WP_028087889_1]

8. Adenylyl-sulfate kinase, EC 2.7.1.25
   Adenosine 5'-phosphosulfate + ATP => ADP + H+ + 3'-Phosphoadenylyl sulfate  (cytosol)
   Genes: WP_006427293.1

9. Serine O-acetyltransferase, EC 2.3.1.30
   Acetyl-CoA + L-Serine <=> O-Acetyl-L-serine + CoA  (cytosol)
   Genes: NQ508_RS08210 [WP_006427299_1] or epsC [WP_006427966_1]

Genes: WP_006427293.1, NQ508_RS07455, NQ508_RS04865, NQ508_RS11160, cysK, tuf, NQ508_RS08210, epsC